# Two-component system - Borrelia miyamotoi LB-2001
KEGG pathway bmo02020
Organism: Borrelia miyamotoi LB-2001 (Prokaryotes > Bacteria > Spirochaetota > Borrelia)
The steps and any description are KEGG's general ones. This genome's genes are matched to them by orthology.
Only part of this genome's gene assignments is listed here.
Class: Environmental Information Processing > Signal transduction

[Genes]
  I871_02160: chemotaxis protein CheR [K00575; EC 2.1.1.80]
  I871_00550: acetyl-CoA acetyltransferase [K00626; EC 2.3.1.9]
  flaB (I871_00800): flagellin [K02406]
  rpoN (I871_02375): RNA polymerase sigma54 factor [K03092]
  I871_02970: chemotaxis protein-glutamate methylesterase [K03412; EC 3.1.1.61, 3.5.1.44]
  I871_00525: periplasmic serine protease [K04771; EC 3.4.21.107]
  I871_04010: sensory histidine kinase [K13533; EC 2.7.13.3]
